Cardiolipin Biosynthesis CL(11:0/i-17:0/23:0/i-24:0) (SMP0188477)

Organism: Homo sapiens
Category: Metabolite Pathway / Metabolic

Summary:
Cardiolipin (CL) is an important component of the inner mitochondrial membrane where it constitutes about 20% of the total lipid composition. It is essential for the optimal function of numerous enzymes that are involved in mitochondrial energy metabolism (Wikipedia). Cardiolipin biosynthesis occurs mainly in the mitochondria, but there also exists an alternative synthesis route for CDP-diacylglycerol that takes place in the endoplasmic reticulum. This second route may supplement this pathway. All membrane-localized enzymes are coloured dark green in the image. First, dihydroxyacetone phosphate (or glycerone phosphate) from glycolysis is used by the cytosolic enzyme glycerol-3-phosphate dehydrogenase [NAD(+)] to synthesize sn-glycerol 3-phosphate. Second, the mitochondrial outer membrane enzyme glycerol-3-phosphate acyltransferase esterifies an acyl-group to the sn-1 position of sn-glycerol 3-phosphate to form 1-acyl-sn-glycerol 3-phosphate (lysophosphatidic acid or LPA). Third, the enzyme 1-acyl-sn-glycerol-3-phosphate acyltransferase converts LPA into phosphatidic acid (PA or 1,2-diacyl-sn-glycerol 3-phosphate) by esterifying an acyl-group to the sn-2 position of the glycerol backbone. PA is then transferred to the inner mitochondrial membrane to continue cardiolipin synthesis. Fourth, magnesium-dependent phosphatidate cytidylyltransferase catalyzes the conversion of PA into CDP-diacylglycerol. Fifth, CDP-diacylglycerol--glycerol-3-phosphate 3-phosphatidyltransferase synthesizes phosphatidylglycerophosphate (PGP). Sixth, phosphatidylglycerophosphatase and protein-tyrosine phosphatase dephosphorylates PGP to form phosphatidylglycerol (PG). Last, cardiolipin synthase catalyzes the synthesis of cardiolipin by transferring a phosphatidyl group from a second CDP-diacylglycerol to PG. It requires a divalent metal cation cofactor.

References:
PMID 16678169, PMID 21173190, PMID 22409430, PMID 18238778, PMID 16460752, PMID 24549054, PMID 7772607, PMID 14702039, PMID 17974005